One subsystem of reduced_model_S13 (LewisLabUCSD/iCHO3K), a genome-scale metabolic model of an organism or community that the file does not name: 3 reactions and 3 genes.

- 4 H+ + o2 + 4 iron (fe2+) => 2 h2o + 4 iron (fe3+) in the cytosol. Ferroxidase (EC 1.16.3.1), encoded by Heph.
- h2o + fmn c17h19n4o9p => phosphate + riboflavin c17h20n4o6 in the cytosol. acid phosphatase (FMN) (EC 3.1.3.102, 3.1.3.2), encoded by Acp1.
- atp c10h12n5o13p3 + riboflavin c17h20n4o6 => H+ + adp c10h12n5o10p2 + fmn c17h19n4o9p in the cytosol. riboflavin kinase (EC 2.7.1.26), encoded by Rfk.

Genes: Acp1, Heph, Rfk

Subsystem: VITAMIN B2 METABOLISM